CoA synthesis in Streptococcus mutans N34
Subsystem of AGORA2 Streptococcus mutans N34, a genome-scale metabolic model of Streptococcus mutans N34, version 2.01. It holds 10 reactions and 11 genes.

1. 2 dehydropantoate formaldehyde lyase 3 methyl 2 oxobutanoate forming (2DHPL)
   2-Dehydropantoate ⇌ 3-methyl-2-oxobutanoate + formaldehyde  (cytosol)
   Genes: SMU66_RS06000

2. acyl-carrier protein synthase (ACPS1), EC 2.7.8.7
   apoprotein + CoA → acyl carrier protein + H+ + adenosine 3,5-bismonophosphate(4-)  (cytosol)
   Genes: SMU66_RS08915

3. 2 dehydropantoate 2 reductase (DPRr), EC 1.1.1.169
   2-Dehydropantoate + H+ + NADPH ⇌ NADP+ + (R)-Pantoate  (cytosol)
   Genes: (SMU66_RS03515 or ilvC) or WP_002276065.1 or WP_002276065.1

4. Pantothenate Kinase (PNTK), EC 2.7.1.33
   ATP + (R)-Pantothenate → D-4-Phosphopantothenate + ADP + H+  (cytosol)
   Genes: 857131.3.419_7.peg

5. Phosphopantothenate-Cysteine Ligase (PPNCL3), EC 6.3.2.-, 6.3.2.5
   D-4-Phosphopantothenate + ATP + L-cysteine → N-((R)-4-Phosphopantothenoyl)-L-cysteine + AMP + H+ + Diphosphate  (cytosol)
   Genes: SMU66_RS03920

6. Phosphopantothenoylcysteine Decarboxylase (PPCDC), EC 4.1.1.36
   N-((R)-4-Phosphopantothenoyl)-L-cysteine + H+ → CO2 + Pantetheine 4-phosphate  (cytosol)
   Genes: 857131.3.1112.peg

7. Phosphopantetheine Adenylyltransferase (Ec 2.7.7.3) (PTPAT)
   ATP + H+ + Pantetheine 4-phosphate → Dephospho-CoA + Diphosphate  (cytosol)
   Genes: 857131.3.1852_15.peg

8. Dephospho Coenzyme A Kinase (DPCOAK), EC 2.7.1.24
   ATP + Dephospho-CoA → ADP + CoA + H+  (cytosol)
   Genes: 857131.3.1057_12.peg

9. ATP:Pantothenate 4-Phosphotransferase (r0578), EC 2.7.1.33
   ATP + pantetheine ⇌ ADP + H+ + Pantetheine 4-phosphate  (cytosol)
   Genes: 857131.3.419_7.peg

10. (R)-4-Phosphopantothenate:L-Cysteine Ligase Ec:6.3.2.5 (r0671)
   D-4-Phosphopantothenate + CTP + L-cysteine → N-((R)-4-Phosphopantothenoyl)-L-cysteine + CMP + H+ + Diphosphate  (cytosol)
   Genes: 857131.3.1113.peg